Transport, extracellular in an organism or community that the file does not name
Subsystem of GCF_964248735.1 (pascalaldo/bigg_models_data), a genome-scale metabolic model of an organism or community that the file does not name. It holds 28 reactions and 50 genes.
The model file names no subsystems; reactions are grouped by the subsystem or pathway that their identifiers have in BiGG, VMH, KEGG or MetaCyc, so a group may be only a fragment of its pathway.

reaction | equation | compartment | EC | gene rule | PMID
Acetaldehyde reversible transport | Acetaldehyde [extracellular space] <=> Acetaldehyde [cytosol] | several | - | none (spontaneous) | -
N-acetyl-D-mannosamine transport via PTS | N-Acetyl-D-mannosamine [extracellular space] + Phosphoenolpyruvate [cytosol] => N-Acetyl-D-mannosamine 6-phosphate [cytosol] + Pyruvate [cytosol] | several | - | CLOINNGCF_964248735_13055 or (CLOINNGCF_964248735_13520 and CLOINNGCF_964248735_15300) | -
L alanine reversible transport via proton symport | L-Alanine [extracellular space] + H+ [extracellular space] => L-Alanine [cytosol] + H+ [cytosol] | several | - | CLOINNGCF_964248735_06975 or CLOINNGCF_964248735_13940 | -
Alanine-Sodium symporter | L-Alanine [extracellular space] + Sodium [extracellular space] => L-Alanine [cytosol] + Sodium [cytosol] | several | - | CLOINNGCF_964248735_06975 or CLOINNGCF_964248735_13940 | -
Biotin uptake | Biotin [extracellular space] + H+ [extracellular space] => Biotin [cytosol] + H+ [cytosol] | several | - | CLOINNGCF_964248735_18340 | -
Benzoate transport (diffusion) | Benzoate [extracellular space] <=> Benzoate [cytosol] | several | - | none (spontaneous) | -
CO2 transporter via diffusion | CO2 [extracellular space] <=> CO2 [cytosol] | several | - | none (spontaneous) | -
Deoxycytidine transport in via proton symport | Deoxycytidine [extracellular space] + H+ [extracellular space] => Deoxycytidine [cytosol] + H+ [cytosol] | several | - | - | -
Deoxyribose transport via ABC system | ATP [cytosol] + Deoxyribose [extracellular space] + H2O [cytosol] => ADP [cytosol] + Deoxyribose [cytosol] + H+ [cytosol] + Phosphate [cytosol] | several | - | CLOINNGCF_964248735_02465 and CLOINNGCF_964248735_15790 | -
Iron  II  transport | Fe2+ [extracellular space] => Fe2+ [cytosol] | several | - | CLOINNGCF_964248735_03260 or CLOINNGCF_964248735_13015 or CLOINNGCF_964248735_13020 or CLOINNGCF_964248735_13025 or CLOINNGCF_964248735_13925 or CLOINNGCF_964248735_15175 or CLOINNGCF_964248735_16375 or CLOINNGCF_964248735_16380 or CLOINNGCF_964248735_17705 | -
Fructose transport via PEP:Pyr PTS (f6p generating) | D-Fructose [extracellular space] + Phosphoenolpyruvate [cytosol] => D-Fructose 6-phosphate [cytosol] + Pyruvate [cytosol] | several | - | CLOINNGCF_964248735_07365 or (CLOINNGCF_964248735_05505 and CLOINNGCF_964248735_05510) or (CLOINNGCF_964248735_15855 and CLOINNGCF_964248735_15860) or (CLOINNGCF_964248735_01730 and CLOINNGCF_964248735_06750 and CLOINNGCF_964248735_10345) or (CLOINNGCF_964248735_03900 and CLOINNGCF_964248735_03905 and CLOINNGCF_964248735_17750) or (CLOINNGCF_964248735_05055 and CLOINNGCF_964248735_09335 and CLOINNGCF_964248735_15485 and CLOINNGCF_964248735_20015) or (CLOINNGCF_964248735_05140 and CLOINNGCF_964248735_07925 and CLOINNGCF_964248735_09860 and CLOINNGCF_964248735_09865) or (CLOINNGCF_964248735_13120 and CLOINNGCF_964248735_13130 and CLOINNGCF_964248735_13135 and CLOINNGCF_964248735_13140) | -
Glycine reversible transport via proton symport | Glycine [extracellular space] + H+ [extracellular space] => Glycine [cytosol] + H+ [cytosol] | several | - | CLOINNGCF_964248735_13940 | -
Guanine transport | Guanine [extracellular space] <=> Guanine [cytosol] | several | - | CLOINNGCF_964248735_00055 | -
Guanine reversible transport via proton symport | Guanine [extracellular space] + H+ [extracellular space] => Guanine [cytosol] + H+ [cytosol] | several | - | CLOINNGCF_964248735_14030 | -
H2O transport via diffusion | H2O [extracellular space] <=> H2O [cytosol] | several | - | none (spontaneous) | -
Hypoxanthine reversible transport via proton symport | H+ [extracellular space] + Hypoxanthine [extracellular space] => H+ [cytosol] + Hypoxanthine [cytosol] | several | - | CLOINNGCF_964248735_14030 | -
Potassium reversible transport  via proton symport | H+ [extracellular space] + Potassium [extracellular space] => H+ [cytosol] + Potassium [cytosol] | several | - | CLOINNGCF_964248735_08210 | -
Maltose transport in via proton symport | H+ [extracellular space] + Maltose [extracellular space] => H+ [cytosol] + Maltose [cytosol] | several | - | CLOINNGCF_964248735_00990 | -
D mannose transport in via proton symport | H+ [extracellular space] + D-Mannose [extracellular space] => H+ [cytosol] + D-Mannose [cytosol] | several | - | CLOINNGCF_964248735_00990 | -
Ammonia reversible transport | Ammonium [extracellular space] <=> Ammonium [cytosol] | several | - | CLOINNGCF_964248735_02655 | -
Heme transport | Protoheme [extracellular space] <=> Protoheme [cytosol] | several | - | CLOINNGCF_964248735_19810 | -
Spermidine transport in via proton antiport | H+ [extracellular space] + Spermidine [cytosol] => H+ [cytosol] + Spermidine [extracellular space] | several | - | CLOINNGCF_964248735_00190 | -
Sucrose transport in via proton symport | H+ [extracellular space] + Sucrose [extracellular space] => H+ [cytosol] + Sucrose [cytosol] | several | - | CLOINNGCF_964248735_00990 | -
Thymine reversible transport via facilated diffusion | Thymine [extracellular space] <=> Thymine [cytosol] | several | - | CLOINNGCF_964248735_00055 | -
Uracil transport via facilated diffusion | Uracil [extracellular space] <=> Uracil [cytosol] | several | - | CLOINNGCF_964248735_00055 | -
D xylose reversible transport | D-Xylose [extracellular space] <=> D-Xylose [cytosol] | several | - | CLOINNGCF_964248735_04965 and CLOINNGCF_964248735_17580 and CLOINNGCF_964248735_17585 | -
Boundary reactions, cytosol, both ways: D-Aspartate.
Boundary reactions, extracellular space, both ways: Glycolate.